Pathway: Valine, leucine and isoleucine degradation - Anaplasma phagocytophilum Dog2
KEGG pathway apd00280
Organism: Anaplasma phagocytophilum Dog2 (Prokaryotes > Bacteria > Alphaproteobacteria > Anaplasma)
Derived from the reference map by orthology, which does not show that the pathway is active here.
Class: Metabolism > Amino acid metabolism

Reactions
* Enzyme N6-(dihydrolipoyl)lysine => Enzyme N6-(lipoyl)lysine. Enzyme N6-(dihydrolipoyl)lysine + NAD+ <=> Enzyme N6-(lipoyl)lysine + NADH + H+ (R07618, EC 1.8.1.4). Catalysed by dihydrolipoyl dehydrogenase: YYY_01935, YYY_00315, YYY_04940.
* Propanoyl-CoA => (S)-Methylmalonyl-CoA. ATP + Propanoyl-CoA + HCO3- <=> ADP + Orthophosphate + (S)-Methylmalonyl-CoA (R01859, EC 6.4.1.3). Catalysed by propionyl-CoA carboxylase alpha subunit: YYY_01765; propionyl-CoA carboxylase beta subunit: YYY_02060.
